# Cardiolipin Biosynthesis CL(i-12:0/i-17:0/i-19:0/i-16:0) (SMP0052921, PW053829)

Organism: Homo sapiens
Category: Disease

## Reactions
1. NADH + Dihydroxyacetone phosphate + Hydrogen Ion => NAD + Glycerol 3-phosphate; enzyme: Glycerol-3-phosphate dehydrogenase [NAD(+)], cytoplasmic (GPD1)
2. Isododecanoyl-CoA + Glycerol 3-phosphate => Coenzyme A + LPA(i-12:0/0:0); enzyme: Glycerol-3-phosphate acyltransferase 1, mitochondrial (GPAM)
3. LPA(i-12:0/0:0) + Isoheptadecanoyl-CoA => Coenzyme A + PA(i-12:0/i-17:0); enzyme: 1-acyl-sn-glycerol-3-phosphate acyltransferase epsilon (AGPAT5)
4. Cytidine triphosphate + PA(i-12:0/i-17:0) => CDP-DG(i-12:0/i-17:0) + Pyrophosphate; enzyme: Phosphatidate cytidylyltransferase 2 (CDS2); EC 2.7.7.41
5. CDP-DG(i-12:0/i-17:0) + Glycerol 3-phosphate => Cytidine monophosphate + PGP(i-12:0/i-17:0); enzyme: CDP-diacylglycerol--glycerol-3-phosphate 3-phosphatidyltransferase, mitochondrial (PGS1); EC 2.7.8.5
6. PGP(i-12:0/i-17:0) + Water => PG(i-12:0/i-17:0) + Phosphate; enzyme: Phosphatidylglycerophosphatase and protein-tyrosine phosphatase 1 (PTPMT1)
7. CDP-DG(i-19:0/i-16:0) + PG(i-12:0/i-17:0) => Cytidine monophosphate + CL(i-12:0/i-17:0/i-19:0/i-16:0); enzyme: Cardiolipin synthase (CRLS1)

## Linked pathways
Glycolysis via Dihydroxyacetone phosphate

## Proteins
Phosphatidate cytidylyltransferase 2 (CDS2, O95674); Cardiolipin synthase (CRLS1, Q9UJA2); CDP-diacylglycerol--glycerol-3-phosphate 3-phosphatidyltransferase, mitochondrial (PGS1, Q32NB8); Glycerol-3-phosphate acyltransferase 1, mitochondrial (GPAM, Q9HCL2); Glycerol-3-phosphate dehydrogenase [NAD(+)], cytoplasmic (GPD1, P21695); Phosphatidylglycerophosphatase and protein-tyrosine phosphatase 1 (PTPMT1, Q8WUK0); 1-acyl-sn-glycerol-3-phosphate acyltransferase epsilon (AGPAT5, Q9NUQ2)

## Metabolites
CDP-DG(i-12:0/i-17:0); CDP-DG(i-19:0/i-16:0); CL(i-12:0/i-17:0/i-19:0/i-16:0); Coenzyme A; Cytidine monophosphate; Cytidine triphosphate; Dihydroxyacetone phosphate; Glycerol 3-phosphate; Hydrogen Ion; Isododecanoyl-CoA; Isoheptadecanoyl-CoA; LPA(i-12:0/0:0); NAD; NADH; PA(i-12:0/i-17:0); PG(i-12:0/i-17:0); PGP(i-12:0/i-17:0); Phosphate; Pyrophosphate; Water

## Description
Cardiolipin (CL) is an important component of the inner mitochondrial membrane where it constitutes about 20% of the total lipid composition. It is essential for the optimal function of numerous enzymes that are involved in mitochondrial energy metabolism. (Wikipedia) Cardiolipin biosynthesis occurs mainly in the mitochondria, but there also exists an alternative synthesis route for CDP-diacylglycerol that takes place in the endoplasmic reticulum. This second route may supplement this pathway. All membrane-localized enzymes are coloured dark green in the image. First, dihydroxyacetone phosphate (or glycerone phosphate) from glycolysis is used by the cytosolic enzyme glycerol-3-phosphate dehydrogenase [NAD(+)] to synthesize sn-glycerol 3-phosphate. Second, the mitochondrial outer membrane enzyme glycerol-3-phosphate acyltransferase esterifies an acyl-group to the sn-1 position of sn-glycerol 3-phosphate to form 1-acyl-sn-glycerol 3-phosphate (lysophosphatidic acid or LPA). Third, the enzyme 1-acyl-sn-glycerol-3-phosphate acyltransferase converts LPA into phosphatidic acid (PA or 1,2-diacyl-sn-glycerol 3-phosphate) by esterifying an acyl-group to the sn-2 position of the glycerol backbone. PA is then transferred to the inner mitochondrial membrane to continue cardiolipin synthesis. Fourth, magnesium-dependent phosphatidate cytidylyltransferase catalyzes the conversion of PA into CDP-diacylglycerol. Fifth, CDP-diacylglycerol--glycerol-3-phosphate 3-phosphatidyltransferase synthesizes phosphatidylglycerophosphate (PGP). Sixth, phosphatidylglycerophosphatase and protein-tyrosine phosphatase dephosphorylates PGP to form phosphatidylglycerol (PG). Last, cardiolipin synthase catalyzes the synthesis of cardiolipin by transferring a phosphatidyl group from a second CDP-diacylglycerol to PG. It requires a divalent metal cation cofactor. Newly synthesized cardiolipins undergo remodeling, a process carried out by the enzyme tafazzin. A mutated tafazzin gene disrupts this post-synthetic remodeling and causes Barth syndrome (BTHS), an X-linked human disease (PMID: 16973164). BTHS patients seem to lack acyl specificity and consequently, many potential cardiolipin species can exist (PMID: 16226238).

## References
PMID 16678169, PMID 21173190, PMID 22409430, PMID 18238778, PMID 16460752, PMID 24549054, PMID 7772607, PMID 14702039, PMID 17974005